One subsystem of Burkholderia_cepacia_R1808_SEED_model (yw595/SEED), a genome-scale metabolic model of Burkholderia cepacia: 22 reactions and 17 genes.

1. Deoxyadenosine aminohydrolase, EC 3.5.4.4
   H2O + H+ + Deoxyadenosine => NH3 + Deoxyinosine  (cytosol)
   Genes: peg.2593

2. Deoxyinosine:orthophosphate ribosyltransferase, EC 2.4.2.4
   Phosphate + H+ + Deoxyinosine <=> HYXN + deoxyribose-1-phosphate  (cytosol)
   Genes: peg.2011

3. inosine:orthophosphate ribosyltransferase, EC 2.4.2.15
   Phosphate + H+ + Inosine <=> HYXN + Ribose 1-phosphate  (cytosol)
   Genes: peg.2011

4. IMP:pyrophosphate phosphoribosyltransferase, EC 2.4.2.8
   PRPP + HYXN => PPi + IMP  (cytosol)
   Genes: peg.3677

5. IMP:NAD+ oxidoreductase, EC 1.1.1.205
   H2O + NAD + IMP <=> NADH + H+ + XMP  (cytosol)
   Genes: (peg.4138) or (peg.5852)

6. Xanthosine-5'-phosphate:L-glutamine amido-ligase (AMP-forming), EC 6.3.5.2
   H2O + ATP + L-Glutamine + XMP => PPi + AMP + L-Glutamate + H+ + GMP  (cytosol)
   Genes: peg.5850

7. IMP:L-aspartate ligase (GDP-forming), EC 6.3.4.4
   GTP + L-Aspartate + IMP => Phosphate + GDP + 2 H+ + Adenylosuccinate  (cytosol)
   Genes: (peg.1405) or (peg.2289)

8. N6-(1,2-Dicarboxyethyl)AMP AMP-lyase, EC 4.3.2.2
   Adenylosuccinate <=> AMP + Fumarate  (cytosol)
   Genes: peg.3746

9. Xanthosine:orthophosphate ribosyltransferase, EC 2.4.2.-, 2.4.2.1
   Phosphate + H+ + Xanthosine <=> XAN + Ribose 1-phosphate  (cytosol)
   Genes: peg.2011

10. Adenosine:orthophosphate ribosyltransferase, EC 2.4.2.1
   Phosphate + H+ + Adenosine <=> Adenine + Ribose 1-phosphate  (cytosol)
   Genes: peg.2011

11. AMP phosphoribohydrolase, EC 3.2.2.4
   H2O + AMP <=> ribose-5-phosphate + Adenine  (cytosol)
   Genes: peg.1297

12. AMP:pyrophosphate phosphoribosyltransferase, EC 2.4.2.8
   PRPP + Adenine => PPi + AMP  (cytosol)
   Genes: peg.5604

13. guanosine:orthophosphate ribosyltransferase, EC 2.4.2.15
   Phosphate + H+ + Guanosine <=> Guanine + Ribose 1-phosphate  (cytosol)
   Genes: peg.2011

14. GMP:pyrophosphate phosphoribosyltransferase, EC 2.4.2.7
   PRPP + Guanine => PPi + GMP  (cytosol)
   Genes: peg.3677

15. Guanine aminohydrolase, EC 3.5.4.3
   H2O + H+ + Guanine => NH3 + XAN  (cytosol)
   Genes: (peg.2594) or (peg.5837)

16. ATP:AMP phosphotransferase, EC 2.7.4.3
   ATP + AMP <=> 2 ADP  (cytosol)
   Genes: peg.5706

17. ATP:deoxyadenosine 5'-phosphotransferase, EC 2.7.1.76
   ATP + Deoxyadenosine <=> ADP + dAMP  (cytosol)
   Genes: peg.4579

18. ATP:AMP phosphotransferase, EC 2.7.4.3
   ATP + dAMP <=> ADP + dADP  (cytosol)
   Genes: peg.5706

19. dGTP triphosphohydrolase, EC 3.1.5.1
   H2O + dGTP <=> H+ + Deoxyguanosine + Triphosphate  (cytosol)
   Genes: peg.5212

20. ATP:deoxyguanosine 5'-phosphotransferase, EC 2.7.1.113
   ATP + Deoxyguanosine <=> ADP + dGMP  (cytosol)
   Genes: peg.4579

21. Adenosine aminohydrolase, EC 3.5.4.4
   H2O + H+ + Adenosine => NH3 + Inosine  (cytosol)
   Genes: peg.2593

22. ATP:nucleoside-diphosphate phosphatransferase, EC 2.7.4.6
   ATP + GDP <=> ADP + GTP  (cytosol)
   Genes: peg.1391

Genes: peg.2011, peg.4579, peg.5850, peg.3746, peg.2593, peg.4138, peg.5852, peg.1297, peg.5706, peg.3677, peg.5604, peg.1405, peg.2289, peg.2594, peg.5837, peg.5212, peg.1391

Subsystem: Purine conversions